A KEGG organism pathway
Organism: Corynebacterium pseudotuberculosis 48252 (Prokaryotes > Bacteria > Actinomycetota > Corynebacterium)
Projected from a reference pathway through KEGG orthologs, so not all of it need apply to this organism.

Reaction sequence 1
Step 1: Pyruvate => (S)-2-Acetolactate. (S)-2-Acetolactate + CO2 <=> 2 Pyruvate (R00226, EC 2.2.1.6). Catalysed by acetolactate synthase I/II/III large subunit: CPTA_01452; acetolactate synthase I/III small subunit: CPTA_01454.
Step 2: (S)-2-Acetolactate <=> 3-Hydroxy-3-methyl-2-oxobutanoic acid (R05071, EC 1.1.1.86). Catalysed by ketol-acid reductoisomerase: CPTA_01455.
Step 3: 3-Hydroxy-3-methyl-2-oxobutanoic acid => (R)-2,3-Dihydroxy-3-methylbutanoate. (R)-2,3-Dihydroxy-3-methylbutanoate + NADP+ <=> 3-Hydroxy-3-methyl-2-oxobutanoic acid + NADPH + H+ (R04440, EC 1.1.1.86). Catalysed by ketol-acid reductoisomerase: CPTA_01455.
  Alternative to steps 2-3: (S)-2-Acetolactate => (R)-2,3-Dihydroxy-3-methylbutanoate. (R)-2,3-Dihydroxy-3-methylbutanoate + NADP+ <=> (S)-2-Acetolactate + NADPH + H+ (R04439, EC 1.1.1.86). Catalysed by ketol-acid reductoisomerase: CPTA_01455.
Step 4: (R)-2,3-Dihydroxy-3-methylbutanoate => 3-Methyl-2-oxobutanoic acid. (R)-2,3-Dihydroxy-3-methylbutanoate <=> 3-Methyl-2-oxobutanoic acid + H2O (R04441, EC 4.2.1.9). Catalysed by dihydroxy-acid dehydratase: CPTA_01448.
Step 5: 3-Methyl-2-oxobutanoic acid <=> L-Valine. L-Valine + 2-Oxoglutarate <=> 3-Methyl-2-oxobutanoic acid + L-Glutamate (R01214, EC 2.6.1.42). Catalysed by branched-chain amino acid aminotransferase: CPTA_02019.
Step 6: New starting compound: 2-Oxobutanoate => (S)-2-Aceto-2-hydroxybutanoate. Pyruvate + 2-Oxobutanoate <=> (S)-2-Aceto-2-hydroxybutanoate + CO2 (R08648, EC 2.2.1.6). Catalysed by acetolactate synthase I/II/III large subunit: CPTA_01452; acetolactate synthase I/III small subunit: CPTA_01454.
Step 7: (S)-2-Aceto-2-hydroxybutanoate <=> (R)-3-Hydroxy-3-methyl-2-oxopentanoate (R05069, EC 1.1.1.86). Catalysed by ketol-acid reductoisomerase: CPTA_01455.
Step 8: (R)-3-Hydroxy-3-methyl-2-oxopentanoate => (R)-2,3-Dihydroxy-3-methylpentanoate. (R)-2,3-Dihydroxy-3-methylpentanoate + NADP+ <=> (R)-3-Hydroxy-3-methyl-2-oxopentanoate + NADPH + H+ (R05068, EC 1.1.1.86). Catalysed by ketol-acid reductoisomerase: CPTA_01455.
Step 9: (R)-2,3-Dihydroxy-3-methylpentanoate => (S)-3-Methyl-2-oxopentanoic acid. (R)-2,3-Dihydroxy-3-methylpentanoate <=> (S)-3-Methyl-2-oxopentanoic acid + H2O (R05070, EC 4.2.1.9). Catalysed by dihydroxy-acid dehydratase: CPTA_01448.
Step 10: (S)-3-Methyl-2-oxopentanoic acid <=> L-Isoleucine. L-Isoleucine + 2-Oxoglutarate <=> (S)-3-Methyl-2-oxopentanoic acid + L-Glutamate (R02199, EC 2.6.1.42). Catalysed by branched-chain amino acid aminotransferase: CPTA_02019.

Reaction sequence 2
Step 1: L-Aspartate => 4-Phospho-L-aspartate. ATP + L-Aspartate <=> ADP + 4-Phospho-L-aspartate (R00480, EC 2.7.2.4). Catalysed by aspartate kinase: CPTA_00700.
Step 2: 4-Phospho-L-aspartate => L-Aspartate 4-semialdehyde. L-Aspartate 4-semialdehyde + Orthophosphate + NADP+ <=> 4-Phospho-L-aspartate + NADPH + H+ (R02291, EC 1.2.1.11). Catalysed by aspartate-semialdehyde dehydrogenase: CPTA_00703.
Step 3: L-Aspartate 4-semialdehyde => (2S,4S)-4-Hydroxy-2,3,4,5-tetrahydrodipicolinate. L-Aspartate 4-semialdehyde + Pyruvate <=> (2S,4S)-4-Hydroxy-2,3,4,5-tetrahydrodipicolinate + H2O (R10147, EC 4.3.3.7). Catalysed by 4-hydroxy-tetrahydrodipicolinate synthase: CPTA_00007, CPTA_00478, CPTA_01843.
Step 4: (2S,4S)-4-Hydroxy-2,3,4,5-tetrahydrodipicolinate => 2,3,4,5-Tetrahydrodipicolinate. 2,3,4,5-Tetrahydrodipicolinate + NAD+ + H2O <=> (2S,4S)-4-Hydroxy-2,3,4,5-tetrahydrodipicolinate + NADH + H+ (R04198, EC 1.17.1.8). Catalysed by 4-hydroxy-tetrahydrodipicolinate reductase: CPTA_01846. Alternatively: 2,3,4,5-Tetrahydrodipicolinate + NADP+ + H2O <=> (2S,4S)-4-Hydroxy-2,3,4,5-tetrahydrodipicolinate + NADPH + H+ (R04199, EC 1.17.1.8). Catalysed by 4-hydroxy-tetrahydrodipicolinate reductase: CPTA_01846.
Step 5: 2,3,4,5-Tetrahydrodipicolinate => N-Succinyl-2-L-amino-6-oxoheptanedioate. Succinyl-CoA + 2,3,4,5-Tetrahydrodipicolinate + H2O <=> CoA + N-Succinyl-2-L-amino-6-oxoheptanedioate (R04365, EC 2.3.1.117). Catalysed by 2,3,4,5-tetrahydropyridine-2,6-dicarboxylate N-succinyltransferase: CPTA_01331, CPTA_01333.
Step 6: N-Succinyl-2-L-amino-6-oxoheptanedioate => N-Succinyl-LL-2,6-diaminoheptanedioate. N-Succinyl-LL-2,6-diaminoheptanedioate + 2-Oxoglutarate <=> N-Succinyl-2-L-amino-6-oxoheptanedioate + L-Glutamate (R04475, EC 2.6.1.17). Catalysed by acetylornithine/N-succinyldiaminopimelate aminotransferase: CPTA_01518; N-succinyldiaminopimelate aminotransferase: CPTA_01138.
Step 7: N-Succinyl-LL-2,6-diaminoheptanedioate => LL-2,6-Diaminoheptanedioate. N-Succinyl-LL-2,6-diaminoheptanedioate + H2O <=> Succinate + LL-2,6-Diaminoheptanedioate (R02734, EC 3.5.1.18). Catalysed by succinyl-diaminopimelate desuccinylase: CPTA_01334.
Step 8: LL-2,6-Diaminoheptanedioate <=> meso-2,6-Diaminoheptanedioate (R02735, EC 5.1.1.7). Catalysed by diaminopimelate epimerase: CPTA_01819.
Step 9: meso-2,6-Diaminoheptanedioate => L-Lysine. meso-2,6-Diaminoheptanedioate <=> L-Lysine + CO2 (R00451, EC 4.1.1.20). Catalysed by diaminopimelate decarboxylase: CPTA_01171, CPTA_01388.

Reaction sequence 3
Step 1: 5-Phospho-alpha-D-ribose 1-diphosphate => 1-(5-Phospho-D-ribosyl)-ATP. 1-(5-Phospho-D-ribosyl)-ATP + Diphosphate <=> ATP + 5-Phospho-alpha-D-ribose 1-diphosphate (R01071, EC 2.4.2.17). Catalysed by ATP phosphoribosyltransferase: CPTA_01617.
Step 2: 1-(5-Phospho-D-ribosyl)-ATP => Phosphoribosyl-AMP. 1-(5-Phospho-D-ribosyl)-ATP + H2O <=> Phosphoribosyl-AMP + Diphosphate (R04035, EC 3.6.1.31). Catalysed by phosphoribosyl-ATP pyrophosphohydrolase: CPTA_01618.
Step 3: Phosphoribosyl-AMP => 5-(5-Phospho-D-ribosylaminoformimino)-1-(5-phosphoribosyl)-imidazole-4-carboxamide. Phosphoribosyl-AMP + H2O <=> 5-(5-Phospho-D-ribosylaminoformimino)-1-(5-phosphoribosyl)-imidazole-4-carboxamide (R04037, EC 3.5.4.19). Catalysed by phosphoribosyl-AMP cyclohydrolase: CPTA_01935.
Step 4: 5-(5-Phospho-D-ribosylaminoformimino)-1-(5-phosphoribosyl)-imidazole-4-carboxamide <=> N-(5'-Phospho-D-1'-ribulosylformimino)-5-amino-1-(5''-phospho-D-ribosyl)-4-imidazolecarboxamide (R04640, EC 5.3.1.16). Catalysed by phosphoribosyl isomerase A: CPTA_01939.
Step 5: N-(5'-Phospho-D-1'-ribulosylformimino)-5-amino-1-(5''-phospho-D-ribosyl)-4-imidazolecarboxamide => D-erythro-1-(Imidazol-4-yl)glycerol 3-phosphate. N-(5'-Phospho-D-1'-ribulosylformimino)-5-amino-1-(5''-phospho-D-ribosyl)-4-imidazolecarboxamide + L-Glutamine <=> D-erythro-1-(Imidazol-4-yl)glycerol 3-phosphate + 1-(5'-Phosphoribosyl)-5-amino-4-imidazolecarboxamide + L-Glutamate (R04558, EC 4.3.2.10). Catalysed by imidazole glycerol-phosphate synthase subunit HisF: CPTA_01937; imidazole glycerol-phosphate synthase subunit HisH: CPTA_01940.
Step 6: D-erythro-1-(Imidazol-4-yl)glycerol 3-phosphate => 3-(Imidazol-4-yl)-2-oxopropyl phosphate. D-erythro-1-(Imidazol-4-yl)glycerol 3-phosphate <=> 3-(Imidazol-4-yl)-2-oxopropyl phosphate + H2O (R03457, EC 4.2.1.19). Catalysed by imidazoleglycerol-phosphate dehydratase: CPTA_01944.
Step 7: 3-(Imidazol-4-yl)-2-oxopropyl phosphate => L-Histidinol phosphate. L-Histidinol phosphate + 2-Oxoglutarate <=> 3-(Imidazol-4-yl)-2-oxopropyl phosphate + L-Glutamate (R03243, EC 2.6.1.9). Catalysed by histidinol-phosphate aminotransferase: CPTA_00649, CPTA_01945, CPTA_02085.
Step 8: L-Histidinol phosphate => L-Histidinol. L-Histidinol phosphate + H2O <=> L-Histidinol + Orthophosphate (R03013, EC 3.1.3.15). Catalysed by histidinol-phosphatase: CPTA_01123.
Step 9: L-Histidinol => L-Histidinal. L-Histidinol + NAD+ <=> L-Histidinal + NADH + H+ (R03012, EC 1.1.1.23). Catalysed by histidinol dehydrogenase: CPTA_01946.
Step 10: L-Histidinal => L-Histidine. L-Histidinal + H2O + NAD+ <=> L-Histidine + NADH + H+ (R01163, EC 1.1.1.23). Catalysed by histidinol dehydrogenase: CPTA_01946.

Reaction sequence 4
Step 1: Phosphoenolpyruvate + D-Erythrose 4-phosphate => 2-Dehydro-3-deoxy-D-arabino-heptonate 7-phosphate. Phosphoenolpyruvate + D-Erythrose 4-phosphate + H2O <=> 2-Dehydro-3-deoxy-D-arabino-heptonate 7-phosphate + Orthophosphate (R01826, EC 2.5.1.54). Catalysed by 3-deoxy-7-phosphoheptulonate synthase: CPTA_01998.
Step 2: 2-Dehydro-3-deoxy-D-arabino-heptonate 7-phosphate => 3-Dehydroquinate. 2-Dehydro-3-deoxy-D-arabino-heptonate 7-phosphate <=> 3-Dehydroquinate + Orthophosphate (R03083, EC 4.2.3.4). Catalysed by 3-dehydroquinate synthase: CPTA_01714.
Step 3: 3-Dehydroquinate => 3-Dehydroshikimate. 3-Dehydroquinate <=> 3-Dehydroshikimate + H2O (R03084, EC 4.2.1.10). Catalysed by 3-dehydroquinate dehydratase II: CPTA_01713.
Step 4: 3-Dehydroshikimate => Shikimate. Shikimate + NADP+ <=> 3-Dehydroshikimate + NADPH + H+ (R02413, EC 1.1.1.25). Catalysed by shikimate dehydrogenase: CPTA_01356.
Step 5: Shikimate => Shikimate 3-phosphate. ATP + Shikimate <=> ADP + Shikimate 3-phosphate (R02412, EC 2.7.1.71). Catalysed by shikimate kinase: CPTA_01715.
Step 6: Shikimate 3-phosphate => 5-O-(1-Carboxyvinyl)-3-phosphoshikimate. Phosphoenolpyruvate + Shikimate 3-phosphate <=> Orthophosphate + 5-O-(1-Carboxyvinyl)-3-phosphoshikimate (R03460, EC 2.5.1.19). Catalysed by 3-phosphoshikimate 1-carboxyvinyltransferase: CPTA_01077.
Step 7: 5-O-(1-Carboxyvinyl)-3-phosphoshikimate => Chorismate. 5-O-(1-Carboxyvinyl)-3-phosphoshikimate <=> Chorismate + Orthophosphate (R01714, EC 4.2.3.5). Catalysed by chorismate synthase: CPTA_01716.

Reaction sequence 5
Step 1: Chorismate => Anthranilate. Chorismate + Ammonia <=> Anthranilate + Pyruvate + H2O (R00985, EC 4.1.3.27). Catalysed by anthranilate synthase component I: CPTA_00494; anthranilate synthase component II: CPTA_00495. Alternatively: Chorismate + L-Glutamine <=> Anthranilate + Pyruvate + L-Glutamate (R00986, EC 4.1.3.27). Catalysed by anthranilate synthase component I: CPTA_00494; anthranilate synthase component II: CPTA_00495.
Step 2: Anthranilate => N-(5-Phospho-D-ribosyl)anthranilate. N-(5-Phospho-D-ribosyl)anthranilate + Diphosphate <=> Anthranilate + 5-Phospho-alpha-D-ribose 1-diphosphate (R01073, EC 2.4.2.18). Catalysed by anthranilate phosphoribosyltransferase: CPTA_00496.
Step 3: N-(5-Phospho-D-ribosyl)anthranilate <=> 1-(2-Carboxyphenylamino)-1-deoxy-D-ribulose 5-phosphate (R03509, EC 5.3.1.24). Catalysed by indole-3-glycerol phosphate synthase / phosphoribosylanthranilate isomerase: CPTA_00497; phosphoribosyl isomerase A: CPTA_01939.
Step 4: 1-(2-Carboxyphenylamino)-1-deoxy-D-ribulose 5-phosphate => Indoleglycerol phosphate. 1-(2-Carboxyphenylamino)-1-deoxy-D-ribulose 5-phosphate <=> Indoleglycerol phosphate + CO2 + H2O (R03508, EC 4.1.1.48). Catalysed by indole-3-glycerol phosphate synthase: CPTA_01933; indole-3-glycerol phosphate synthase / phosphoribosylanthranilate isomerase: CPTA_00497.
Step 5: Indoleglycerol phosphate => L-Tryptophan. L-Serine + Indoleglycerol phosphate <=> L-Tryptophan + D-Glyceraldehyde 3-phosphate + H2O (R02722, EC 4.2.1.20). Catalysed by tryptophan synthase alpha chain: CPTA_00500; tryptophan synthase beta chain: CPTA_00499.

Reaction sequence 6
Step 1: Glycerone phosphate <=> D-Glyceraldehyde 3-phosphate. D-Glyceraldehyde 3-phosphate <=> Glycerone phosphate (R01015, EC 5.3.1.1). Catalysed by triosephosphate isomerase (TIM): CPTA_01678.
Step 2: D-Glyceraldehyde 3-phosphate <=> 3-Phospho-D-glyceroyl phosphate. D-Glyceraldehyde 3-phosphate + Orthophosphate + NAD+ <=> 3-Phospho-D-glyceroyl phosphate + NADH + H+ (R01061, EC 1.2.1.12). Catalysed by glyceraldehyde 3-phosphate dehydrogenase (phosphorylating): CPTA_01245, CPTA_01680.
Step 3: 3-Phospho-D-glyceroyl phosphate <=> 3-Phospho-D-glycerate. ATP + 3-Phospho-D-glycerate <=> ADP + 3-Phospho-D-glyceroyl phosphate (R01512, EC 2.7.2.3). Catalysed by phosphoglycerate kinase: CPTA_01679.
Step 4: 3-Phospho-D-glycerate <=> 2-Phospho-D-glycerate. 2-Phospho-D-glycerate <=> 3-Phospho-D-glycerate (R01518, EC 5.4.2.11). Catalysed by 2,3-bisphosphoglycerate-dependent phosphoglycerate mutase: CPTA_00789.
Step 5: 2-Phospho-D-glycerate <=> Phosphoenolpyruvate. 2-Phospho-D-glycerate <=> Phosphoenolpyruvate + H2O (R00658, EC 4.2.1.11). Catalysed by enolase 1/2/3: CPTA_01266.
Step 6: Phosphoenolpyruvate => Pyruvate. ATP + Pyruvate <=> ADP + Phosphoenolpyruvate (R00200, EC 2.7.1.40). Catalysed by pyruvate kinase: CPTA_01931.

Reaction sequence 7
Step 1: L-Aspartate => 4-Phospho-L-aspartate. Reaction R00480 (CPTA_00700), as in step 1 of reaction sequence 2.
Step 2: 4-Phospho-L-aspartate => L-Aspartate 4-semialdehyde. Reaction R02291 (CPTA_00703), as in step 2 of reaction sequence 2.
Step 3: L-Aspartate 4-semialdehyde => L-Homoserine. L-Homoserine + NAD+ <=> L-Aspartate 4-semialdehyde + NADH + H+ (R01773, EC 1.1.1.3). Catalysed by homoserine dehydrogenase: CPTA_01389. Alternatively: L-Homoserine + NADP+ <=> L-Aspartate 4-semialdehyde + NADPH + H+ (R01775, EC 1.1.1.3). Catalysed by homoserine dehydrogenase: CPTA_01389.
Step 4: L-Homoserine => O-Phospho-L-homoserine. ATP + L-Homoserine <=> ADP + O-Phospho-L-homoserine (R01771, EC 2.7.1.39). Catalysed by homoserine kinase: CPTA_01390.
Step 5: O-Phospho-L-homoserine => L-Threonine. O-Phospho-L-homoserine + H2O <=> L-Threonine + Orthophosphate (R01466, EC 4.2.3.1). Catalysed by threonine synthase: CPTA_02070.

Reaction sequence 8
Step 1: L-Glutamate => N-Acetyl-L-glutamate. Acetyl-CoA + L-Glutamate <=> CoA + N-Acetyl-L-glutamate (R00259, EC 2.3.1.1). Catalysed by glutamate N-acetyltransferase / amino-acid N-acetyltransferase: CPTA_01516; N-acetylglutamate synthase: CPTA_00205.
Step 2: N-Acetyl-L-glutamate => N-Acetyl-L-glutamate 5-phosphate. ATP + N-Acetyl-L-glutamate <=> ADP + N-Acetyl-L-glutamate 5-phosphate (R02649, EC 2.7.2.8). Catalysed by acetylglutamate kinase: CPTA_01517.
Step 3: N-Acetyl-L-glutamate 5-phosphate => N-Acetyl-L-glutamate 5-semialdehyde. N-Acetyl-L-glutamate 5-semialdehyde + Orthophosphate + NADP+ <=> N-Acetyl-L-glutamate 5-phosphate + NADPH + H+ (R03443, EC 1.2.1.38). Catalysed by N-acetyl-gamma-glutamyl-phosphate reductase: CPTA_01515.
Step 4: N-Acetyl-L-glutamate 5-semialdehyde => N-Acetylornithine. N-Acetylornithine + 2-Oxoglutarate <=> N-Acetyl-L-glutamate 5-semialdehyde + L-Glutamate (R02283, EC 2.6.1.11). Catalysed by acetylornithine/N-succinyldiaminopimelate aminotransferase: CPTA_01518.
Step 5: N-Acetylornithine => L-Ornithine. N-Acetylornithine + L-Glutamate <=> L-Ornithine + N-Acetyl-L-glutamate (R02282, EC 2.3.1.35). Catalysed by glutamate N-acetyltransferase / amino-acid N-acetyltransferase: CPTA_01516.

Reaction sequence 9
Step 1: D-Fructose 6-phosphate + D-Glyceraldehyde 3-phosphate <=> D-Erythrose 4-phosphate + D-Xylulose 5-phosphate (R01067, EC 2.2.1.1). Catalysed by transketolase: CPTA_01671.
Step 2: D-Erythrose 4-phosphate + D-Fructose 6-phosphate <=> Sedoheptulose 7-phosphate + D-Glyceraldehyde 3-phosphate. Sedoheptulose 7-phosphate + D-Glyceraldehyde 3-phosphate <=> D-Erythrose 4-phosphate + D-Fructose 6-phosphate (R08575, EC 2.2.1.2). Catalysed by transaldolase: CPTA_01672.
Step 3: Sedoheptulose 7-phosphate + D-Glyceraldehyde 3-phosphate <=> D-Ribose 5-phosphate + D-Xylulose 5-phosphate (R01641, EC 2.2.1.1). Catalysed by transketolase: CPTA_01671.
Step 4: D-Xylulose 5-phosphate <=> D-Ribulose 5-phosphate. D-Ribulose 5-phosphate <=> D-Xylulose 5-phosphate (R01529, EC 5.1.3.1). Catalysed by ribulose-phosphate 3-epimerase: CPTA_01690.
Step 5: D-Ribulose 5-phosphate <=> D-Ribose 5-phosphate. D-Ribose 5-phosphate <=> D-Ribulose 5-phosphate (R01056, EC 5.3.1.6). Catalysed by ribose 5-phosphate isomerase B: CPTA_02200.

Reaction sequence 10
Step 1: 3-Phospho-D-glycerate <=> 3-Phosphonooxypyruvate. 3-Phospho-D-glycerate + NAD+ <=> 3-Phosphonooxypyruvate + NADH + H+ (R01513, EC 1.1.1.95). Catalysed by D-3-phosphoglycerate dehydrogenase / 2-oxoglutarate reductase: CPTA_01459.
Step 2: 3-Phosphonooxypyruvate <=> O-Phospho-L-serine. O-Phospho-L-serine + 2-Oxoglutarate <=> 3-Phosphonooxypyruvate + L-Glutamate (R04173, EC 2.6.1.52). Catalysed by phosphoserine aminotransferase: CPTA_01153.
Step 3: O-Phospho-L-serine => L-Serine. O-Phospho-L-serine + H2O <=> L-Serine + Orthophosphate (R00582, EC 3.1.3.3). Catalysed by phosphoserine phosphatase: CPTA_00036.

Reaction sequence 11
Step 1: Oxaloacetate + Acetyl-CoA => Citrate. Citrate + CoA <=> Acetyl-CoA + H2O + Oxaloacetate (R00351, EC 2.3.3.1). Catalysed by citrate synthase: CPTA_01154.
Step 2: Citrate => Isocitrate. Citrate <=> cis-Aconitate + H2O (R01325, EC 4.2.1.3). Catalysed by aconitate hydratase: CPTA_01650. Then: Isocitrate <=> cis-Aconitate + H2O (R01900, EC 4.2.1.3). Catalysed by aconitate hydratase: CPTA_01650. Alternatively: Citrate <=> Isocitrate (R01324, EC 4.2.1.3). Catalysed by aconitate hydratase: CPTA_01650.
Step 3: Isocitrate => 2-Oxoglutarate. Isocitrate + NADP+ <=> Oxalosuccinate + NADPH + H+ (R01899, EC 1.1.1.42). Catalysed by isocitrate dehydrogenase: CPTA_01002. Then: Oxalosuccinate <=> 2-Oxoglutarate + CO2 (R00268, EC 1.1.1.42). Catalysed by isocitrate dehydrogenase: CPTA_01002. Alternatively: Isocitrate + NADP+ <=> 2-Oxoglutarate + CO2 + NADPH + H+ (R00267, EC 1.1.1.42). Catalysed by isocitrate dehydrogenase: CPTA_01002.

Reaction sequence 12
Step 1: L-Glutamate => L-Glutamyl 5-phosphate. ATP + L-Glutamate <=> ADP + L-Glutamyl 5-phosphate (R00239, EC 2.7.2.11). Catalysed by glutamate 5-kinase: CPTA_02177.
Step 2: L-Glutamyl 5-phosphate => L-Glutamate 5-semialdehyde. L-Glutamate 5-semialdehyde + Orthophosphate + NADP+ <=> L-Glutamyl 5-phosphate + NADPH + H+ (R03313, EC 1.2.1.41). Catalysed by glutamate-5-semialdehyde dehydrogenase: CPTA_02173.
Step 3: L-Glutamate 5-semialdehyde => (S)-1-Pyrroline-5-carboxylate. L-Glutamate 5-semialdehyde <=> (S)-1-Pyrroline-5-carboxylate + H2O (R03314). Non-enzymatic.
Step 4: (S)-1-Pyrroline-5-carboxylate => L-Proline. L-Proline + NADP+ <=> (S)-1-Pyrroline-5-carboxylate + NADPH + H+ (R01251, EC 1.5.1.2). Catalysed by pyrroline-5-carboxylate reductase: CPTA_00795.

Reaction sequence 13
Step 1: Carbamoyl phosphate + L-Ornithine => L-Citrulline. Carbamoyl phosphate + L-Ornithine <=> Orthophosphate + L-Citrulline (R01398, EC 2.1.3.3). Catalysed by ornithine carbamoyltransferase: CPTA_01519.
Step 2: L-Citrulline + L-Aspartate => N-(L-Arginino)succinate. ATP + L-Citrulline + L-Aspartate <=> AMP + Diphosphate + N-(L-Arginino)succinate (R01954, EC 6.3.4.5). Catalysed by argininosuccinate synthase: CPTA_01521.
Step 3: N-(L-Arginino)succinate => L-Arginine + Fumarate. N-(L-Arginino)succinate <=> Fumarate + L-Arginine (R01086, EC 4.3.2.1). Catalysed by argininosuccinate lyase: CPTA_01522.

Reaction sequence 14
Step 1: L-Serine => O-Acetyl-L-serine. L-Serine + Acetyl-CoA <=> O-Acetyl-L-serine + CoA (R00586, EC 2.3.1.30). Catalysed by serine O-acetyltransferase: CPTA_00077.
Step 2: O-Acetyl-L-serine + Hydrogen sulfide => L-Cysteine. O-Acetyl-L-serine + Hydrogen sulfide <=> L-Cysteine + Acetate (R00897, EC 2.5.1.47). Catalysed by cysteine synthase: CPTA_00076.

Reaction sequence 15 (genes listed for only part of it)
Step 1: L-Aspartate => 4-Phospho-L-aspartate. Reaction R00480 (CPTA_00700), as in step 1 of reaction sequence 2.
Step 2: 4-Phospho-L-aspartate => L-Aspartate 4-semialdehyde. Reaction R02291 (CPTA_00703), as in step 2 of reaction sequence 2.
Step 3: L-Aspartate 4-semialdehyde => L-Homoserine. Reaction R01773 (CPTA_01389), as in step 3 of reaction sequence 7. Alternatively: Reaction R01775 (CPTA_01389), as in step 3 of reaction sequence 7.
Step 4: L-Homoserine => O-Succinyl-L-homoserine. Succinyl-CoA + L-Homoserine <=> CoA + O-Succinyl-L-homoserine (R01777, EC 2.3.1.46). Catalysed by homoserine O-acetyltransferase/O-succinyltransferase: CPTA_00992.
Step 5: O-Succinyl-L-homoserine => L-Cystathionine. Reaction R03260. No gene is listed for this step.
Step 6: From the product of step 3: L-Homoserine => O-Phospho-L-homoserine. Reaction R01771 (CPTA_01390), as in step 4 of reaction sequence 7.
Step 7: O-Phospho-L-homoserine => L-Cystathionine. Reaction R13363. No gene is listed for this step.
Step 8: L-Cystathionine => L-Homocysteine. Reaction R01286. No gene is listed for this step.
Step 9: L-Homocysteine => L-Methionine. 5-Methyltetrahydrofolate + L-Homocysteine <=> Tetrahydrofolate + L-Methionine (R00946, EC 2.1.1.13). Catalysed by 5-methyltetrahydrofolate--homocysteine methyltransferase: CPTA_01620.

Reaction sequence 16
Step 1: Chorismate <=> Prephenate (R01715, EC 5.4.99.5). Catalysed by chorismate mutase: CPTA_01192.
Step 2: Prephenate => Phenylpyruvate. Prephenate <=> Phenylpyruvate + H2O + CO2 (R01373, EC 4.2.1.51). Catalysed by prephenate dehydratase: CPTA_00379.
Step 3: Phenylpyruvate => L-Phenylalanine. L-Phenylalanine + 2-Oxoglutarate <=> Phenylpyruvate + L-Glutamate (R00694, EC 2.6.1.9). Catalysed by histidinol-phosphate aminotransferase: CPTA_00649, CPTA_01945, CPTA_02085.

Reaction sequence 17
Step 1: Chorismate => Prephenate. Reaction R01715 (CPTA_01192), as in step 1 of reaction sequence 16.
Step 2: Prephenate => 3-(4-Hydroxyphenyl)pyruvate. Prephenate + NAD+ <=> 3-(4-Hydroxyphenyl)pyruvate + CO2 + NADH + H+ (R01728, EC 1.3.1.12). Catalysed by prephenate dehydrogenase: CPTA_00660.
Step 3: 3-(4-Hydroxyphenyl)pyruvate => L-Tyrosine. L-Tyrosine + 2-Oxoglutarate <=> 3-(4-Hydroxyphenyl)pyruvate + L-Glutamate (R00734, EC 2.6.1.9). Catalysed by histidinol-phosphate aminotransferase: CPTA_00649, CPTA_01945, CPTA_02085.

Reaction sequence 18 (genes listed for only part of it)
Step 1: Pyruvate => (R)-2-Methylmalate. Reaction R07399. No gene is listed for this step.
Step 2: (R)-2-Methylmalate => 2-Methylmaleate. (R)-2-Methylmalate <=> 2-Methylmaleate + H2O (R03896, EC 4.2.1.35). Catalysed by 3-isopropylmalate/(R)-2-methylmalate dehydratase large subunit: CPTA_01474; 3-isopropylmalate/(R)-2-methylmalate dehydratase small subunit: CPTA_01475.
Step 3: 2-Methylmaleate => D-erythro-3-Methylmalate. 2-Methylmaleate + H2O <=> D-erythro-3-Methylmalate (R03898, EC 4.2.1.35). Catalysed by 3-isopropylmalate/(R)-2-methylmalate dehydratase large subunit: CPTA_01474; 3-isopropylmalate/(R)-2-methylmalate dehydratase small subunit: CPTA_01475.
Step 4: D-erythro-3-Methylmalate => 2-Oxobutanoate. 2-Oxobutanoate + CO2 + NADH + H+ <=> D-erythro-3-Methylmalate + NAD+ (R00994, EC 1.1.1.85). Catalysed by 3-isopropylmalate dehydrogenase: CPTA_01460.

Reaction sequence 19 (genes listed for only part of it)
Step 1: D-Ribulose 5-phosphate + Formaldehyde <=> D-arabino-Hex-3-ulose 6-phosphate. Reaction R05338. No gene is listed for this step.
Step 2: D-arabino-Hex-3-ulose 6-phosphate <=> D-Fructose 6-phosphate. Reaction R05339. No gene is listed for this step.
Step 3: D-Fructose 6-phosphate <=> D-Fructose 1,6-bisphosphate. ATP + D-Fructose 6-phosphate <=> ADP + D-Fructose 1,6-bisphosphate (R00756, EC 2.7.1.11). Catalysed by ATP-dependent phosphofructokinase / diphosphate-dependent phosphofructokinase: CPTA_01439.
Step 4: D-Fructose 1,6-bisphosphate <=> D-Glyceraldehyde 3-phosphate. D-Fructose 1,6-bisphosphate <=> Glycerone phosphate + D-Glyceraldehyde 3-phosphate (R01068, EC 4.1.2.13). Catalysed by fructose-bisphosphate aldolase, class II: CPTA_00244.

Further reactions
  L-Threonine => 2-Oxobutanoate. L-Threonine <=> 2-Oxobutanoate + Ammonia (R00996, EC 4.3.1.19). Catalysed by threonine dehydratase: CPTA_01959.
  L-Methionine => S-Adenosyl-L-methionine. Orthophosphate + Diphosphate + S-Adenosyl-L-methionine <=> ATP + L-Methionine + H2O (R00177, EC 2.5.1.6). Catalysed by S-adenosylmethionine synthetase: CPTA_01695.
  L-Arogenate => L-Phenylalanine. L-Arogenate <=> L-Phenylalanine + H2O + CO2 (R00691, EC 4.2.1.51). Catalysed by prephenate dehydratase: CPTA_00379.
  L-Serine + L-Homocysteine => L-Cystathionine. L-Serine + L-Homocysteine <=> L-Cystathionine + H2O (R01290, EC 4.2.1.22). Catalysed by cystathionine beta-synthase: CPTA_01170.
  D-Ribose 5-phosphate => 5-Phospho-alpha-D-ribose 1-diphosphate. ATP + D-Ribose 5-phosphate <=> AMP + 5-Phospho-alpha-D-ribose 1-diphosphate (R01049, EC 2.7.6.1). Catalysed by ribose-phosphate pyrophosphokinase: CPTA_01257.
  Pyruvate => Oxaloacetate. ATP + Pyruvate + HCO3- <=> ADP + Orthophosphate + Oxaloacetate (R00344, EC 6.4.1.1). Catalysed by pyruvate carboxylase: CPTA_01020.
  3-Methyl-2-oxobutanoic acid => alpha-Isopropylmalate. alpha-Isopropylmalate + CoA <=> Acetyl-CoA + 3-Methyl-2-oxobutanoic acid + H2O (R01213, EC 2.3.3.13). Catalysed by 2-isopropylmalate synthase: CPTA_00689.
  alpha-Isopropylmalate => (2R,3S)-3-Isopropylmalate. (2R,3S)-3-Isopropylmalate <=> alpha-Isopropylmalate (R10170, EC 4.2.1.33). Catalysed by 3-isopropylmalate/(R)-2-methylmalate dehydratase large subunit: CPTA_01474; 3-isopropylmalate/(R)-2-methylmalate dehydratase small subunit: CPTA_01475.
  (2R,3S)-3-Isopropylmalate => 4-Methyl-2-oxopentanoate. (2R,3S)-3-Isopropylmalate + NAD+ <=> 4-Methyl-2-oxopentanoate + CO2 + NADH + H+ (R10052, EC 1.1.1.85). Catalysed by 3-isopropylmalate dehydrogenase: CPTA_01460.
  L-Aspartate => L-Asparagine. ATP + L-Aspartate + L-Glutamine + H2O <=> AMP + Diphosphate + L-Asparagine + L-Glutamate (R00578, EC 6.3.5.4). Catalysed by asparagine synthase (glutamine-hydrolysing): CPTA_02013.
  L-Glutamate => L-Glutamine. ATP + L-Glutamate + Ammonia <=> ADP + Orthophosphate + L-Glutamine (R00253, EC 6.3.1.2). Catalysed by glutamine synthetase: CPTA_02031, CPTA_02076.
  Glycine <=> L-Serine. 5,10-Methylenetetrahydrofolate + Glycine + H2O <=> Tetrahydrofolate + L-Serine (R00945, EC 2.1.2.1). Catalysed by glycine hydroxymethyltransferase: CPTA_01282.
  L-Serine => Pyruvate. L-Serine <=> Pyruvate + Ammonia (R00220, EC 4.3.1.17, 4.3.1.19). Catalysed by L-serine dehydratase: CPTA_00901, CPTA_01731; threonine dehydratase: CPTA_01959.
  2-Oxoglutarate <=> L-Glutamate. L-Alanine + 2-Oxoglutarate <=> Pyruvate + L-Glutamate (R00258, EC 2.6.1.2). Catalysed by alanine-synthesizing transaminase: CPTA_00317.
  (S)-1-Pyrroline-5-carboxylate => L-Proline. L-Proline + NAD+ <=> (S)-1-Pyrroline-5-carboxylate + NADH + H+ (R01248, EC 1.5.1.2). Catalysed by pyrroline-5-carboxylate reductase: CPTA_00795.
  O-Phospho-L-serine => L-Cysteine. O-Phospho-L-serine + Hydrogen sulfide <=> L-Cysteine + Orthophosphate (R07274, EC 2.5.1.47). Catalysed by cysteine synthase: CPTA_00076.
  L-Histidinol => L-Histidine. L-Histidinol + 2 NAD+ + H2O <=> L-Histidine + 2 NADH + 2 H+ (R01158, EC 1.1.1.23). Catalysed by histidinol dehydrogenase: CPTA_01946.
  L-Leucine <=> 4-Methyl-2-oxopentanoate. L-Leucine + 2-Oxoglutarate <=> 4-Methyl-2-oxopentanoate + L-Glutamate (R01090, EC 2.6.1.42). Catalysed by branched-chain amino acid aminotransferase: CPTA_02019.

This pathway is Biosynthesis of amino acids - Corynebacterium pseudotuberculosis 48252.
KEGG pathway cpse01230
Class: Pathway map

Modules complete in this genome
  Valine/isoleucine biosynthesis, pyruvate => valine / 2-oxobutanoate => isoleucine (M00019)
  Serine biosynthesis, glycerate-3P => serine (M00020)
  Cysteine biosynthesis, serine => cysteine (M00021)
  Shikimate pathway, phosphoenolpyruvate + erythrose-4P => chorismate (M00022)
  Tryptophan biosynthesis, chorismate => tryptophan (M00023)
  Histidine biosynthesis, PRPP => histidine (M00026)
  Ornithine biosynthesis, glutamate => ornithine (M00028)
  Citrate cycle, first carbon oxidation, oxaloacetate => 2-oxoglutarate (M00010)
  Glycolysis, core module involving three-carbon compounds (M00002)
  PRPP biosynthesis, ribose-5P => PRPP (M00005)
  Pentose phosphate pathway, non-oxidative phase, fructose-6P => ribose-5P (M00007)
  Proline biosynthesis, glutamate => proline (M00015)
  Lysine biosynthesis, succinyl-DAP pathway, aspartate => lysine (M00016)
  Threonine biosynthesis, aspartate => homoserine => threonine (M00018)
  Isoleucine biosynthesis, threonine => 2-oxobutanoate => isoleucine (M00570)
  Leucine biosynthesis, 2-oxoisovalerate => 2-oxoisocaproate (M00432)
  Arginine biosynthesis, ornithine => arginine (M00844)
